Prokaryote_Universal (emmamglass/reconstructor): Pentose phosphate pathway
Organism: an organism or community that the file does not name
83 reactions.
The model file names no subsystems; reactions are grouped by the subsystem or pathway that their identifiers have in BiGG, VMH, KEGG or MetaCyc, so a group may be only a fragment of its pathway.

reaction | equation | compartment | EC | gene rule | PMID
ATP:D-ribose 5-phosphotransferase | ATP + D-Ribose <=> ADP + H+ + ribose-5-phosphate | cytosol | 2.7.1.15 | - | -
Atp:D-Ribose-5-Phosphate Diphosphotransferase | ATP + ribose-5-phosphate <=> AMP + H+ + PRPP | cytosol | 2.7.6.1 | - | -
ATP:ribose-1,5-bisphosphate phosphotransferase | ATP + H+ + Ribose 1,5-bisphosphate <=> ADP + PRPP | cytosol | 2.7.4.23 | - | -
ATP:D-ribose-5-phosphate diphosphotransferase | ATP + alpha-D-Ribose 5-phosphate <=> AMP + H+ + PRPP | cytosol | 2.7.6.1 | - | -
Ribose-Phosphate Pyrophosphokinase | ATP + ribose-5-phosphate <=> AMP + H+ + PRPP | cytosol | 2.7.6.1 | - | -
ATP:D-ribose-5-phosphate diphosphotransferase | ATP + alpha-D-Ribose 5-phosphate <=> AMP + H+ + PRPP | cytosol | 2.7.6.1 | - | -
5-phosphoribose pyrophosphorylase | ATP + ribose-5-phosphate <=> AMP + H+ + PRPP | cytosol | 2.7.6.1 | - | -
D-Ribose-5-Phosphate Aldose-Ketose-Isomerase | ribose-5-phosphate <=> D-Ribulose5-phosphate | cytosol | 5.3.1.6 | - | -
6-Phospho-D-gluconate:NADP+ 2-oxidoreductase (decarboxylating) | NADP + 6-Phospho-D-gluconate <=> NADPH + CO2 + D-Ribulose5-phosphate | cytosol | 1.1.1.351, 1.1.1.44 | - | -
D-Ribulose-5-phosphate 3-epimerase | D-Ribulose5-phosphate <=> D-Xylulose5-phosphate | cytosol | 5.1.3.1 | - | -
D-Xylulose 5-Phosphate D-Glyceraldehyde-3-Phosphate-Lyase (Adding Phosphate; Acetyl-Phosphate-Forming) | Phosphate + D-Xylulose5-phosphate => H2O + Glyceraldehyde3-phosphate + Acetylphosphate | cytosol | 4.1.2.22, 4.1.2.9 | - | -
2-Deoxy-D-Ribose-5-Phosphate Acetaldehyde-Lyase (D-Glyceraldehyde-3-Phosphate-Forming) | deoxyribose-5-phosphate <=> Acetaldehyde + Glyceraldehyde3-phosphate | cytosol | 4.1.2.4 | - | -
Sedoheptulose-7-Phosphate:D-Glyceraldehyde-3-Phosphate Glycolaldehyde Transferase | Glyceraldehyde3-phosphate + Sedoheptulose7-phosphate <=> ribose-5-phosphate + D-Xylulose5-phosphate | cytosol | 2.2.1.1 | - | -
D-Ribose 1,5-phosphomutase | Ribose 1-phosphate <=> ribose-5-phosphate | cytosol | 5.4.2.2, 5.4.2.7 | - | -
1TRANSKETO-RXN | Glyceraldehyde3-phosphate + Sedoheptulose7-phosphate <=> ribose-5-phosphate + D-Xylulose5-phosphate | cytosol | 2.2.1.1 | - | -
Ribose 5-Phosphate Epimerase | ribose-5-phosphate <=> D-Ribulose5-phosphate | cytosol | 5.3.1.6 | - | -
D-Arabino-Hex-3-Ulose-6-Phosphate Formaldehyde-Lyase (D-Ribulose-5-Phosphate-Forming) | Formaldehyde + D-Ribulose5-phosphate <=> D-arabino-6-Phospho-hex-3-ulose | cytosol | 4.1.2.43 | - | -
D-Arabino-Hex-3-Ulose-6-Phosphate Isomerase | D-arabino-6-Phospho-hex-3-ulose <=> 6-O-phosphonato-beta-D-fructofuranose | cytosol | 5.3.1.27 | - | -
Beta-D-Fructose 6-Phosphate:D-Glyceraldehyde-3-Phosphate Glycolaldehyde Transferase | Glyceraldehyde3-phosphate + 6-O-phosphonato-beta-D-fructofuranose <=> D-Xylulose5-phosphate + D-Erythrose4-phosphate | cytosol | 2.2.1.1 | - | -
Sedoheptulose-7-phosphate:D-glyceraldehyde-3-phosphate glycolaldehyde transferase | Glyceraldehyde3-phosphate + Sedoheptulose7-phosphate <=> D-Xylulose5-phosphate + alpha-D-Ribose 5-phosphate | cytosol | 2.2.1.1 | - | -
D-Fructose 6-phosphate:D-glyceraldehyde-3-phosphate glycolaldehyde transferase | D-Xylulose5-phosphate + D-Erythrose4-phosphate <=> Glyceraldehyde3-phosphate + 6-O-phosphonato-beta-D-fructofuranose | cytosol | 2.2.1.1 | - | -
Sedoheptulose-7-Phosphate:D-Glyceraldehyde-3-Phosphate Glyceronetransferase | Glyceraldehyde3-phosphate + Sedoheptulose7-phosphate <=> D-fructose-6-phosphate + D-Erythrose4-phosphate | cytosol | 2.2.1.2 | - | -
Sedoheptulose-7-Phosphate:D-Glyceraldehyde-3-Phosphate Glyceronetransferase | Glyceraldehyde3-phosphate + Sedoheptulose7-phosphate <=> D-fructose-6-phosphate + D-Erythrose4-phosphate | cytosol | 2.2.1.2 | - | -
Transaldolase | Glyceraldehyde3-phosphate + Sedoheptulose7-phosphate <=> D-fructose-6-phosphate + D-Erythrose4-phosphate | cytosol | 2.2.1.2 | - | -
Transaldolase | Glyceraldehyde3-phosphate + Sedoheptulose7-phosphate <=> D-fructose-6-phosphate + D-Erythrose4-phosphate | cytosol | 2.2.1.2 | - | -
TRANSALDOL-RXN | Glyceraldehyde3-phosphate + Sedoheptulose7-phosphate <=> D-Erythrose4-phosphate + 6-O-phosphonato-beta-D-fructofuranose | cytosol | 2.2.1.2 | - | -
2-Dehydro-3-Deoxy-D-Gluconate-6-Phosphate D-Glyceraldehyde-3-Phosphate-Lyase | 2-Keto-3-deoxy-6-phosphogluconate <=> Pyruvate + Glyceraldehyde3-phosphate | cytosol | 4.1.2.-, 4.1.2.14 | - | -
2-dehydro-3-deoxy-D-gluconate D-glyceraldehyde-lyase (pyruvate-forming) | 2-keto-3-deoxygluconate <=> Pyruvate + D-Glyceraldehyde | cytosol | 4.1.2.-, 4.1.2.51 | - | -
2-dehydro-3-deoxy-D-gluconate D-glyceraldehyde-lyase (pyruvate-forming) | 2-keto-3-deoxygluconate <=> Pyruvate + D-Glyceraldehyde | cytosol | 4.1.2.-, 4.1.2.51 | - | -
2-dehydro-3-deoxy-D-gluconate D-glyceraldehyde-lyase (pyruvate-forming) | 2-keto-3-deoxygluconate <=> Pyruvate + D-Glyceraldehyde | cytosol | 4.1.2.-, 4.1.2.51 | - | -
glyceraldehyde ferredoxin oxidoreductase | H2O + D-Glyceraldehyde + Oxidizedferredoxin <=> 3 H+ + Glycerate + Reducedferredoxin | cytosol | 1.2.7.5 | - | -
Atp:(R)-Glycerate 2-Phosphotransferase | ATP + Glycerate <=> ADP + H+ + 2-Phospho-D-glycerate | cytosol | 2.7.1.-, 2.7.1.165, 2.7.1.31 | - | -
ATP:(R)-glycerate 2-phosphotransferase | ATP + Glycerate <=> ADP + H+ + 2-Phospho-D-glycerate | cytosol | 2.7.1.-, 2.7.1.165, 2.7.1.31 | - | -
D-glyceraldehyde:NADP+ oxidoreductase | H2O + NADP + D-Glyceraldehyde => NADPH + 2 H+ + Glycerate | cytosol | 1.2.1.89 | - | -
Transketolase | D-Xylulose5-phosphate + alpha-D-Ribose 5-phosphate <=> Glyceraldehyde3-phosphate + Sedoheptulose7-phosphate | cytosol | 2.2.1.1 | - | -
Erythrose-4-Phosphate Epimerase | D-Ribulose5-phosphate <=> D-Xylulose5-phosphate | cytosol | 5.1.3.1 | - | -
D-ribose-5-phosphate aldose-ketose-isomerase | alpha-D-Ribose 5-phosphate <=> D-Ribulose5-phosphate | cytosol | 5.3.1.6 | - | -
Phosphogluconate Dehydrogenase (Decarboxylating) | NADP + 6-Phospho-D-gluconate <=> NADPH + CO2 + D-Ribulose5-phosphate | cytosol | 1.1.1.351, 1.1.1.44 | - | -
Phosphogluconate Dehydrogenase (Decarboxylating)-(Nadp) | NADP + 6-Phospho-D-gluconate <=> NADPH + CO2 + D-Ribulose5-phosphate | cytosol | 1.1.1.351, 1.1.1.44 | - | -
Phosphogluconate Dehydrogenase (Decarboxylating)-(Nadp) | NADP + 6-Phospho-D-gluconate <=> NADPH + CO2 + D-Ribulose5-phosphate | cytosol | 1.1.1.351, 1.1.1.44 | - | -
Ribose-5-Phosphate Isomerase | alpha-D-Ribose 5-phosphate <=> D-Ribulose5-phosphate | cytosol | 5.3.1.6 | - | -
Phosphogluconate Dehydrogenase (Decarboxylating) | NADP + 6-Phospho-D-gluconate <=> NADPH + CO2 + D-Ribulose5-phosphate | cytosol | 1.1.1.351, 1.1.1.44 | - | -
Phosphogluconate Dehydrogenase (Decarboxylating) | NADP + 6-Phospho-D-gluconate <=> NADPH + CO2 + D-Ribulose5-phosphate | cytosol | 1.1.1.351, 1.1.1.44 | - | -
5-phosphoribose isomerase | ribose-5-phosphate <=> D-Ribulose5-phosphate | cytosol | 5.3.1.6 | - | -
D-Ribose 1,5-phosphomutase | Ribose 1-phosphate <=> alpha-D-Ribose 5-phosphate | cytosol | 5.4.2.2, 5.4.2.7 | - | -
Phosphoglucomutase | Ribose 1-phosphate <=> alpha-D-Ribose 5-phosphate | cytosol | 5.4.2.2, 5.4.2.7 | - | -
Phosphopentomutase | Ribose 1-phosphate <=> ribose-5-phosphate | cytosol | 5.4.2.2, 5.4.2.7 | - | -
Ribokinase | ATP + D-Ribose <=> ADP + H+ + ribose-5-phosphate | cytosol | 2.7.1.15 | - | -
beta-D-Glucose:NAD+ 1-oxoreductase | NAD + beta-D-Glucose <=> NADH + H+ + Gluconolactone | cytosol | 1.1.1.118, 1.1.1.47 | - | -
D-Glucono-1,5-lactone lactonohydrolase | H2O + Gluconolactone <=> H+ + GLCN | cytosol | 3.1.1.17 | - | -
D-Gluconate Hydro-Lyase (2-Dehydro-3-Deoxy-D-Gluconate-Forming) | GLCN => H2O + 2-keto-3-deoxygluconate | cytosol | 4.2.1.140, 4.2.1.39 | - | -
ATP:2-dehydro-3-deoxy-D-gluconate 6-phosphotransferase | ATP + 2-keto-3-deoxygluconate <=> ADP + H+ + 2-Keto-3-deoxy-6-phosphogluconate | cytosol | 2.7.1.178, 2.7.1.45 | - | -
ATP:2-dehydro-3-deoxy-D-gluconate 6-phosphotransferase | ATP + 2-keto-3-deoxygluconate <=> ADP + H+ + 2-Dehydro-3-deoxy-D-galactonate 6-phosphate | cytosol | 2.7.1.45 | - | -
ATP:D-Gluconate 6-phosphotransferase | ATP + GLCN <=> ADP + H+ + 6-Phospho-D-gluconate | cytosol | 2.7.1.12 | - | -
6-Phospho-2-dehydro-D-gluconate:NAD+ 2-oxidoreductase | NAD + 6-Phospho-D-gluconate <=> NADH + H+ + 6-Phospho-2-dehydro-D-gluconate | cytosol | 1.1.1.43 | - | -
6-phospho-D-gluconate:NADP+ 2-oxidoreductase | NADP + 6-Phospho-D-gluconate <=> NADPH + H+ + 6-Phospho-2-dehydro-D-gluconate | cytosol | 1.1.1.43 | - | -
ATP:2-dehydro-D-gluconate 6-phosphate | ATP + 2-Dehydro-D-gluconate <=> ADP + H+ + 6-Phospho-2-dehydro-D-gluconate | cytosol | 2.7.1.13 | - | -
6-Phospho-D-glucono-1,5-lactone lactonohydrolase | H2O + 6-phospho-D-glucono-1-5-lactone <=> H+ + 6-Phospho-D-gluconate | cytosol | 3.1.1.31 | - | -
6-Phospho-D-Gluconate Hydro-Lyase(2-Dehydro-3-Deoxy-6-Phospho-D-Gluconate-Forming) | 6-Phospho-D-gluconate => H2O + 2-Keto-3-deoxy-6-phosphogluconate | cytosol | 4.2.1.12 | - | -
6-Phospho-D-gluconate hydro-lyase(2-dehydro-3-deoxy-6-phospho-D-gluconate-forming) | 6-Phospho-D-gluconate => H2O + 2-Dehydro-3-deoxy-D-galactonate 6-phosphate | cytosol | 4.2.1.12 | - | -
6-Phosphogluconolactonase | H2O + 6-phospho-D-glucono-1-5-lactone <=> H+ + 6-Phospho-D-gluconate | cytosol | 3.1.1.31 | - | -
6-Phosphogluconolactonase | H2O + 6-phospho-D-glucono-1-5-lactone <=> H+ + 6-Phospho-D-gluconate | cytosol | 3.1.1.31 | - | -
Gluconokinase | ATP + GLCN <=> ADP + H+ + 6-Phospho-D-gluconate | cytosol | 2.7.1.12 | - | -
D-Gluconate:Nadp+ 2-Oxidoreductase | NADP + GLCN <=> NADPH + H+ + 2-Dehydro-D-gluconate | cytosol | 1.1.1.215 | - | -
D-Gluconate:(acceptor) 2-oxidoreductase | FAD + GLCN <=> 2-Dehydro-D-gluconate + FADH2 | cytosol | 1.1.99.3 | - | -
beta-D-Glucose:NADP+ 1-oxoreductase | NADP + beta-D-Glucose <=> NADPH + H+ + Gluconolactone | cytosol | 1.1.1.119, 1.1.1.47 | - | -
D-glucose:NADP+ 1-oxidoreductase | NADP + D-Glucose <=> NADPH + H+ + Gluconolactone | cytosol | 1.1.1.119, 1.1.1.360 | - | -
D-glucose:ubiquinone oxidoreductase | D-Glucose + Q <=> Gluconolactone + QH2 | cytosol | 1.1.5.2 | - | -
D-glucose:ubiquinone oxidoreductase | beta-D-Glucose + Q <=> Gluconolactone + QH2 | cytosol | 1.1.5.2 | - | -
D-glucose:ubiquinone oxidoreductase | Q + ALPHA-D-GLUCOSE <=> Gluconolactone + QH2 | cytosol | 1.1.5.2 | - | -
D-glucose:NADP+ 1-oxidoreductase | NADP + ALPHA-D-GLUCOSE <=> NADPH + H+ + Gluconolactone | cytosol | 1.1.1.119 | - | -
beta-D-Glucose:oxygen 1-oxidoreductase | O2 + beta-D-Glucose => H2O2 + Gluconolactone | cytosol | 1.1.3.4, 1.1.3.5 | - | -
2-amino-2-deoxy-D-gluconate ammonia-lyase | Glucosaminate => NH3 + 2-keto-3-deoxygluconate | cytosol | 4.3.1.9 | - | -
beta-D-Glucose-6-phosphate:NADP+ 1-oxoreductase | NADP + beta-D-Glucose 6-phosphate <=> NADPH + H+ + 6-phospho-D-glucono-1-5-lactone | cytosol | 1.1.1.49 | - | -
Glucose-6-Phosphate Dehydrogenase | NADP + beta-D-Glucose 6-phosphate <=> NADPH + H+ + 6-phospho-D-glucono-1-5-lactone | cytosol | 1.1.1.49 | - | -
Glucose-6-Phosphate Dehydrogenase | NADP + beta-D-Glucose 6-phosphate <=> NADPH + H+ + 6-phospho-D-glucono-1-5-lactone | cytosol | 1.1.1.49 | - | -
6-phosphoglucose dehydrogenase | NADP + beta-D-Glucose 6-phosphate <=> NADPH + H+ + 6-phospho-D-glucono-1-5-lactone | cytosol | 1.1.1.49 | - | -
2-Deoxy-D-ribose 1-phosphate 1,5-phosphomutase | deoxyribose-1-phosphate <=> deoxyribose-5-phosphate | cytosol | 5.4.2.7 | - | -
Deoxyribokinase | ADP + H+ + deoxyribose-5-phosphate <=> ATP + Thyminose | cytosol | 2.7.1.15 | - | -
2-amino-2-deoxy-D-gluconate ammonia-lyase | Glucosaminate => NH3 + 2-keto-3-deoxygluconate | cytosol | 4.3.1.9 | - | -
2-amino-2-deoxy-D-gluconate ammonia-lyase | Glucosaminate => NH3 + 2-keto-3-deoxygluconate | cytosol | 4.3.1.9 | - | -
rxn40214_c | Glucosaminate + Protein N-pros-phosphohistidine <=> Protein histidine + 2-amino-2-deoxy-D-gluconate 6-phosphate | cytosol | - | - | -
6-phospho-D-glucosaminate ammonia-lyase (2-dehydro-3-deoxy-6-phospho-D-gluconate-forming) | 2-amino-2-deoxy-D-gluconate 6-phosphate => NH3 + 2-Keto-3-deoxy-6-phosphogluconate | cytosol | 4.3.1.29 | - | -